AGORA2 Streptococcus agalactiae STIR CD 09: Fatty acid biosynthesis
Organism: Streptococcus agalactiae STIR CD 09
3 reactions and 1 gene.

reaction | equation | compartment | EC | gene rule | PMID
3-Hydroxy-OPC4-CoA :NAD+ Oxidoreductase | 3-Hydroxy-OPC4-CoA + NAD+ <=> 3-Oxo-OPC4-CoA + H+ + NADH | cytosol | - | SAG0122_RS112780 | -
3-Hydroxy-OPC6-CoA:NAD+ Oxidoreductase | 3-Hydroxy-OPC6-CoA + NAD+ <=> 3-Oxo-OPC6-CoA + H+ + NADH | cytosol | - | SAG0122_RS112780 | -
3-Hydroxy-OPC8-CoA:NAD+ Oxidoreductase | 3-Hydroxy-OPC8-CoA + NAD+ <=> 3-Oxo-OPC8-CoA + H+ + NADH | cytosol | - | SAG0122_RS112780 | -